One subsystem of Streptococcus_SEED_model (SizheQiu/MetaStLbCom), a genome-scale metabolic model of an organism or community that the file does not name: 3 reactions and 8 genes.
The model file names no subsystems; reactions are grouped by the subsystem or pathway that their identifiers have in BiGG, VMH, KEGG or MetaCyc, so a group may be only a fragment of its pathway.

- NAD + 4-Hydroxy-5-phenyltetrahydro-1,3-oxazin-2-one <-> NADH + H+ + 5-Phenyl-1,3-oxazinane-2,4-dione in the cytosol_0. 4-hydroxy-5-phenyltetrahydro-1,3-oxazin-2-one:NAD+ oxidoreductase (EC 1.1.1.1), encoded by s1_NODE_14_length_40635_cov_1159.375579_11 or s1_NODE_14_length_40635_cov_1159.375579_13 or s1_NODE_14_length_40635_cov_1159.375579_15 or s1_NODE_32_length_26737_cov_698.746737_6 or s1_NODE_13_length_44226_cov_737.339985_42 or s1_NODE_13_length_44226_cov_737.339985_43 or s2_NODE_13_length_45296_cov_943.637585_34 or s3_k141_1750_47.
- NADH + H+ + Aldophosphamide <-> NAD + Alcophosphamide in the cytosol_0. alcophosphamide:NAD+ oxidoreductase (EC 1.1.1.1), encoded by s1_NODE_13_length_44226_cov_737.339985_43 or s1_NODE_32_length_26737_cov_698.746737_6 or s1_NODE_13_length_44226_cov_737.339985_42 or s1_NODE_14_length_40635_cov_1159.375579_11 or s1_NODE_14_length_40635_cov_1159.375579_13 or s1_NODE_14_length_40635_cov_1159.375579_15 or s3_k141_1750_47 or s2_NODE_13_length_45296_cov_943.637585_34.
- NAD + 2-Phenyl-1,3-propanediol monocarbamate <-> NADH + H+ + 3-Carbamoyl-2-phenylpropionaldehyde in the cytosol_0. 2-phenyl-1,3-propanediol monocarbamate:NAD+ oxidoreductase (EC 1.1.1.1), encoded by s1_NODE_13_length_44226_cov_737.339985_43 or s1_NODE_13_length_44226_cov_737.339985_42 or s1_NODE_32_length_26737_cov_698.746737_6 or s1_NODE_14_length_40635_cov_1159.375579_15 or s1_NODE_14_length_40635_cov_1159.375579_11 or s1_NODE_14_length_40635_cov_1159.375579_13 or s3_k141_1750_47 or s2_NODE_13_length_45296_cov_943.637585_34.

Genes: s1_NODE_14_length_40635_cov_1159.375579_11, s1_NODE_14_length_40635_cov_1159.375579_13, s1_NODE_14_length_40635_cov_1159.375579_15, s1_NODE_32_length_26737_cov_698.746737_6, s1_NODE_13_length_44226_cov_737.339985_42, s1_NODE_13_length_44226_cov_737.339985_43, s2_NODE_13_length_45296_cov_943.637585_34, s3_k141_1750_47

Subsystem: Drug metabolism - cytochrome P450